One subsystem of Gut microbiome atlas model msp_1263c, a genome-scale metabolic model of Prevotella sp. UBA641 (metagenomic species pangenome msp_1263c): 7 reactions.
The model file names no subsystems; reactions are grouped by the subsystem or pathway that their identifiers have in BiGG, VMH, KEGG or MetaCyc, so a group may be only a fragment of its pathway.

1. ATP:D-glucose 6-phosphotransferase, EC 2.7.1.1, 2.7.1.2
   ATP + D-Glucose → ADP + D-glucose-6-phosphate  (cytosol)

2. myo-Inositol:NAD+ 2-oxidoreductase, EC 1.1.1.18
   NADH + H+ + 2-Inosose → NAD + L-Inositol  (cytosol)

3. 1D-myo-Inositol 3-phosphate phosphahydrolase, EC 3.1.3.25
   H2O + Inositol 3-phosphate → Phosphate + H+ + L-Inositol  (cytosol)

4. dTTP:alpha-D-glucose-1-phosphate thymidylyltransferase, EC 2.7.7.24, 2.7.7.33
   Glucose-1-phosphate + TTP ⇌ PPi + dTDPglucose  (cytosol)

5. dTDPglucose 4,6-hydro-lyase, EC 4.2.1.46
   dTDPglucose → H2O + dTDP-4-oxo-6-deoxy-D-glucose  (cytosol)

6. dTDP-4-dehydro-6-deoxy-D-glucose 3,5-epimerase, EC 5.1.3.13
   dTDP-4-oxo-6-deoxy-D-glucose ⇌ dTDP-4-oxo-L-rhamnose  (cytosol)

7. dTDP-6-deoxy-L-mannose:NADP+ 4-oxidoreductase, EC 1.1.1.133
   NADPH + H+ + dTDP-4-oxo-L-rhamnose → NADP + dTDP-rhamnose  (cytosol)

Subsystem: Streptomycin biosynthesis